Pathway: Selenocompound metabolism - Salmonella enterica subsp. enterica serovar Tennessee
KEGG pathway senc00450
Organism: Salmonella enterica subsp. enterica serovar Tennessee (Prokaryotes > Bacteria > Enterobacteria > Salmonella)
Projected from a reference pathway through KEGG orthologs, so not all of it need apply to this organism.
Class: Metabolism > Metabolism of other amino acids

## Reactions
* L-Selenocysteine => L-Alanine + Hydrogen selenide. L-Selenocysteine + Reduced acceptor <=> Hydrogen selenide + L-Alanine + Acceptor (R03599, EC 4.4.1.16). Catalysed by cysteine desulfurase / selenocysteine lyase: SEET0819_13505.
* Hydrogen selenide => Selenophosphoric acid. ATP + Hydrogen selenide + H2O <=> AMP + Selenophosphoric acid + Orthophosphate (R03595, EC 2.7.9.3). Catalysed by selenide, water dikinase: SEET0819_13135.
* L-Seryl-tRNA(Sec) + Selenophosphoric acid => L-Selenocysteinyl-tRNA(Sec). L-Seryl-tRNA(Sec) + Selenophosphoric acid <=> L-Selenocysteinyl-tRNA(Sec) + Orthophosphate (R08219, EC 2.9.1.1). Catalysed by L-seryl-tRNA(Ser) seleniumtransferase: SEET0819_02175, SEET0819_06100.
* Selenate => Adenylyl selenate. ATP + Selenate <=> Diphosphate + Adenylyl selenate (R04929, EC 2.7.7.4). Catalysed by sulfate adenylyltransferase subunit 1: cysN (SEET0819_21505); sulfate adenylyltransferase subunit 2: SEET0819_21510.
* L-Selenocysteine => L-Selenocystathionine. O-Phosphorylhomoserine + L-Selenocysteine <=> L-Selenocystathionine + Orthophosphate (R04944, EC 2.5.1.48). Catalysed by cystathionine gamma-synthase: SEET0819_04345.
* L-Selenocystathionine => Selenohomocysteine. L-Selenocystathionine + H2O <=> Selenohomocysteine + Ammonia + Pyruvate (R04941, EC 4.4.1.13). Catalysed by cysteine-S-conjugate beta-lyase: SEET0819_15095, SEET0819_22810; cysteine-S-conjugate beta-lyase: SEET0819_14475.
* Selenohomocysteine => L-Selenomethionine. Selenohomocysteine + 5-Methyltetrahydropteroyltri-L-glutamate <=> L-Selenomethionine + Tetrahydropteroyltri-L-glutamate (R09365, EC 2.1.1.13, 2.1.1.14). Catalysed by 5-methyltetrahydrofolate--homocysteine methyltransferase: metH (SEET0819_04740); 5-methyltetrahydropteroyltriglutamate--homocysteine methyltransferase: SEET0819_03660.
* L-Selenomethionine => Selenomethionyl-tRNA(Met). ATP + L-Selenomethionine + tRNA(Met) <=> AMP + Diphosphate + Selenomethionyl-tRNA(Met) (R04773, EC 6.1.1.10). Catalysed by methionyl-tRNA synthetase: metG (SEET0819_17945).
* L-Selenocysteine => L-Selenocystathionine. O-Succinyl-L-homoserine + L-Selenocysteine <=> L-Selenocystathionine + Succinate (R04946, EC 2.5.1.48). Catalysed by cystathionine gamma-synthase: SEET0819_04345.
* Selenate => Selenite. Selenite + H2O + Ferricytochrome c <=> Selenate + Ferrocytochrome c (R07229, EC 1.97.1.9). Catalysed by Tat-targeted selenate reductase subunit YnfE: SEET0819_14160; Tat-targeted selenate reductase subunit YnfF: SEET0819_14155.
* Selenite => Hydrogen selenide. Hydrogen selenide + 3 NADP+ + 3 H2O <=> Selenite + 3 NADPH + 5 H+ (R03596, EC 1.8.1.9). Catalysed by thioredoxin reductase (NADPH): SEET0819_11705.
* Methylselenic acid => Methaneselenol. 2 NADPH + 2 H+ + Methylselenic acid <=> 2 NADP+ + 2 H2O + Methaneselenol (R09372, EC 1.8.1.9). Catalysed by thioredoxin reductase (NADPH): SEET0819_11705.
